Biosynthesis of secondary metabolites - Bartonella bennetti
KEGG pathway bben01110
Organism: Bartonella bennetti (Prokaryotes > Bacteria > Alphaproteobacteria > Bartonella)
Genes are placed on KEGG's reference pathway by orthology. The organism may not use every step.
Only part of this genome's gene assignments is listed here.
Class: Pathway map

Reactions
L-Glutamate <=> L-Glutamyl-tRNA(Glu). tRNA(Glu) + L-Glutamate + ATP <=> L-Glutamyl-tRNA(Glu) + Diphosphate + AMP (R05578, EC 6.1.1.17). Catalysed by glutamyl-tRNA synthetase: gltX (ACJTDF_02385), gltX (ACJTDF_02425).
Glycine <=> Ammonia. Glycine + Tetrahydrofolate + NAD+ <=> 5,10-Methylenetetrahydrofolate + Ammonia + CO2 + NADH + H+ (R01221, EC 1.4.1.27). Catalysed by dihydrolipoyl dehydrogenase: lpdA (ACJTDF_03870), lpdA (ACJTDF_06600); glycine cleavage system T protein (aminomethyltransferase): gcvT (ACJTDF_04275).
GTP <=> 2,5-Diamino-6-(5-phospho-D-ribosylamino)pyrimidin-4(3H)-one. GTP + 4 H2O <=> Formate + 2,5-Diamino-6-(5-phospho-D-ribosylamino)pyrimidin-4(3H)-one + 2 Orthophosphate (R00425, EC 3.5.4.25). Catalysed by 3,4-dihydroxy 2-butanone 4-phosphate synthase / GTP cyclohydrolase II: ribB (ACJTDF_04630).
D-Ribulose 5-phosphate <=> L-3,4-Dihydroxybutan-2-one 4-phosphate. D-Ribulose 5-phosphate <=> L-3,4-Dihydroxybutan-2-one 4-phosphate + Formate (R07281, EC 4.1.99.12). Catalysed by 3,4-dihydroxy 2-butanone 4-phosphate synthase / GTP cyclohydrolase II: ribB.
2-C-Methyl-D-erythritol 2,4-cyclodiphosphate <=> 1-Hydroxy-2-methyl-2-butenyl 4-diphosphate. 2-C-Methyl-D-erythritol 2,4-cyclodiphosphate + 2 Reduced ferredoxin <=> 1-Hydroxy-2-methyl-2-butenyl 4-diphosphate + H2O + 2 Oxidized ferredoxin (R08689, EC 1.17.7.1). Catalysed by (E)-4-hydroxy-3-methylbut-2-enyl-diphosphate synthase: ispG (ACJTDF_06145).
2-C-Methyl-D-erythritol 2,4-cyclodiphosphate <=> 1-Hydroxy-2-methyl-2-butenyl 4-diphosphate. 1-Hydroxy-2-methyl-2-butenyl 4-diphosphate + H2O + Oxidized flavodoxin <=> 2-C-Methyl-D-erythritol 2,4-cyclodiphosphate + Reduced flavodoxin (R10859, EC 1.17.7.3). Catalysed by (E)-4-hydroxy-3-methylbut-2-enyl-diphosphate synthase: ispG.
L-Methionine <=> S-Adenosyl-L-methionine. Orthophosphate + Diphosphate + S-Adenosyl-L-methionine <=> ATP + L-Methionine + H2O (R00177, EC 2.5.1.6). Catalysed by S-adenosylmethionine synthetase: metK (ACJTDF_00160).
(2S,4S)-4-Hydroxy-2,3,4,5-tetrahydrodipicolinate <=> 2,3,4,5-Tetrahydrodipicolinate. 2,3,4,5-Tetrahydrodipicolinate + NAD+ + H2O <=> (2S,4S)-4-Hydroxy-2,3,4,5-tetrahydrodipicolinate + NADH + H+ (R04198, EC 1.17.1.8). Catalysed by 4-hydroxy-tetrahydrodipicolinate reductase: dapB (ACJTDF_05425).
(2S,4S)-4-Hydroxy-2,3,4,5-tetrahydrodipicolinate <=> 2,3,4,5-Tetrahydrodipicolinate. 2,3,4,5-Tetrahydrodipicolinate + NADP+ + H2O <=> (2S,4S)-4-Hydroxy-2,3,4,5-tetrahydrodipicolinate + NADPH + H+ (R04199, EC 1.17.1.8). Catalysed by 4-hydroxy-tetrahydrodipicolinate reductase: dapB.
LL-2,6-Diaminoheptanedioate <=> meso-2,6-Diaminoheptanedioate (R02735, EC 5.1.1.7). Catalysed by diaminopimelate epimerase: dapF (ACJTDF_06640).
L-Glutamine <=> Carbamoyl phosphate. 2 ATP + L-Glutamine + HCO3- + H2O <=> 2 ADP + Orthophosphate + L-Glutamate + Carbamoyl phosphate (R00575, EC 6.3.5.5). Catalysed by carbamoyl-phosphate synthase large subunit: carB (ACJTDF_05045); carbamoyl-phosphate synthase small subunit: carA (ACJTDF_05040).
L-Glutamate + L-Cysteine => gamma-L-Glutamyl-L-cysteine. ATP + L-Glutamate + L-Cysteine <=> ADP + Orthophosphate + gamma-L-Glutamyl-L-cysteine (R00894, EC 6.3.2.2). Catalysed by glutamate---cysteine ligase: ACJTDF_00560.
Acetyl-CoA <=> Malonyl-CoA. ATP + Acetyl-CoA + HCO3- <=> ADP + Orthophosphate + Malonyl-CoA (R00742, EC 6.4.1.2). Catalysed by acetyl-CoA carboxylase, biotin carboxylase subunit: accC (ACJTDF_02860); acetyl-CoA carboxylase carboxyl transferase subunit beta: accD (ACJTDF_06835).
Acetate <=> Acetyl-CoA. ATP + Acetate + CoA <=> AMP + Diphosphate + Acetyl-CoA (R00235, EC 6.2.1.1). Catalysed by acetyl-CoA synthetase: acs (ACJTDF_06220).
Malonyl-CoA <=> Dodecanoyl-[acyl-carrier protein]. Malonyl-CoA + Acetyl-CoA <=> Dodecanoyl-[acyl-carrier protein] (R11671). Catalysed by enoyl-[acyl-carrier protein] reductase I: fabI (ACJTDF_00045), fabI (ACJTDF_04640).
Pyruvate <=> Acetyl-CoA. Pyruvate + CoA + NAD+ <=> Acetyl-CoA + CO2 + NADH + H+ (R00209, EC 1.2.1.104). Catalysed by dihydrolipoyl dehydrogenase: lpdA.
2-Oxoglutarate <=> Succinyl-CoA. 2-Oxoglutarate + CoA + NAD+ <=> Succinyl-CoA + CO2 + NADH + H+ (R08549, EC 1.2.1.105). Catalysed by dihydrolipoyl dehydrogenase: lpdA; 2-oxoglutarate dehydrogenase E2 component (dihydrolipoamide succinyltransferase): odhB (ACJTDF_06605).
N-Acetyl-L-glutamate <=> N-Acetyl-L-glutamate 5-phosphate. ATP + N-Acetyl-L-glutamate <=> ADP + N-Acetyl-L-glutamate 5-phosphate (R02649, EC 2.7.2.8). Catalysed by acetylglutamate kinase: argB (ACJTDF_06955).
2-Phospho-D-glycerate <=> 3-Phospho-D-glycerate (R01518, EC 5.4.2.11). Catalysed by 2,3-bisphosphoglycerate-dependent phosphoglycerate mutase: ACJTDF_05430.
Ammonia <=> L-Glutamine. L-Glutamine + H2O <=> L-Glutamate + Ammonia (R00256, EC 6.3.5.5). Catalysed by carbamoyl-phosphate synthase large subunit: carB; carbamoyl-phosphate synthase small subunit: carA.
N-Acetyl-L-glutamate 5-semialdehyde <=> N-Acetyl-L-glutamate 5-phosphate. N-Acetyl-L-glutamate 5-semialdehyde + Orthophosphate + NADP+ <=> N-Acetyl-L-glutamate 5-phosphate + NADPH + H+ (R03443, EC 1.2.1.38). Catalysed by N-acetyl-gamma-glutamyl-phosphate reductase: argC (ACJTDF_02740).
L-Ornithine <=> Putrescine. L-Ornithine <=> Putrescine + CO2 (R00670, EC 4.1.1.17). Catalysed by ornithine decarboxylase: ACJTDF_05540.
D-Glyceraldehyde 3-phosphate <=> 3-Phospho-D-glyceroyl phosphate. D-Glyceraldehyde 3-phosphate + Orthophosphate + NAD+ <=> 3-Phospho-D-glyceroyl phosphate + NADH + H+ (R01061, EC 1.2.1.12). Catalysed by glyceraldehyde 3-phosphate dehydrogenase (phosphorylating): gap (ACJTDF_06055).
2-Oxoadipate <=> Glutaryl-CoA. 2-Oxoadipate + CoA + NAD+ <=> Glutaryl-CoA + CO2 + NADH + H+ (R01933, EC 1.2.1.-). Catalysed by dihydrolipoyl dehydrogenase: lpdA; 2-oxoglutarate dehydrogenase E2 component (dihydrolipoamide succinyltransferase): odhB.
(S)-Malate <=> Fumarate. (S)-Malate <=> Fumarate + H2O (R01082, EC 4.2.1.2). Catalysed by fumarate hydratase, class II: fumC (ACJTDF_05570).
Succinate <=> Succinyl-CoA. ATP + Succinate + CoA <=> ADP + Orthophosphate + Succinyl-CoA (R00405, EC 6.2.1.5). Catalysed by succinyl-CoA synthetase alpha subunit: sucD (ACJTDF_06615); succinyl-CoA synthetase beta subunit: sucC (ACJTDF_06620).
IMP <=> 1-(5'-Phosphoribosyl)-5-formamido-4-imidazolecarboxamide. IMP + H2O <=> 1-(5'-Phosphoribosyl)-5-formamido-4-imidazolecarboxamide (R01127, EC 3.5.4.10). Catalysed by phosphoribosylaminoimidazolecarboxamide formyltransferase / IMP cyclohydrolase: purH (ACJTDF_06360).
5-Phosphoribosylamine <=> 5-Phospho-alpha-D-ribose 1-diphosphate. 5-Phosphoribosylamine + Diphosphate + L-Glutamate <=> L-Glutamine + 5-Phospho-alpha-D-ribose 1-diphosphate + H2O (R01072, EC 2.4.2.14). Catalysed by amidophosphoribosyltransferase: purF (ACJTDF_04130).
5'-Phosphoribosyl-N-formylglycinamide <=> 2-(Formamido)-N1-(5'-phosphoribosyl)acetamidine. ATP + 5'-Phosphoribosyl-N-formylglycinamide + L-Glutamine + H2O <=> ADP + Orthophosphate + 2-(Formamido)-N1-(5'-phosphoribosyl)acetamidine + L-Glutamate (R04463, EC 6.3.5.3). Catalysed by phosphoribosylformylglycinamidine synthase subunit PurL: purL (ACJTDF_03430).
2-(Formamido)-N1-(5'-phosphoribosyl)acetamidine <=> Aminoimidazole ribotide. ATP + 2-(Formamido)-N1-(5'-phosphoribosyl)acetamidine <=> ADP + Orthophosphate + Aminoimidazole ribotide (R04208, EC 6.3.3.1). Catalysed by phosphoribosylformylglycinamidine cyclo-ligase: purM (ACJTDF_03375).
1-(5'-Phosphoribosyl)-5-amino-4-(N-succinocarboxamide)-imidazole <=> 1-(5'-Phosphoribosyl)-5-amino-4-imidazolecarboxamide. 1-(5'-Phosphoribosyl)-5-amino-4-(N-succinocarboxamide)-imidazole <=> Fumarate + 1-(5'-Phosphoribosyl)-5-amino-4-imidazolecarboxamide (R04559, EC 4.3.2.2). Catalysed by adenylosuccinate lyase: purB (ACJTDF_03405).
1-(5'-Phosphoribosyl)-5-amino-4-imidazolecarboxamide <=> 1-(5'-Phosphoribosyl)-5-formamido-4-imidazolecarboxamide. 10-Formyltetrahydrofolate + 1-(5'-Phosphoribosyl)-5-amino-4-imidazolecarboxamide <=> Tetrahydrofolate + 1-(5'-Phosphoribosyl)-5-formamido-4-imidazolecarboxamide (R04560, EC 2.1.2.3). Catalysed by phosphoribosylaminoimidazolecarboxamide formyltransferase / IMP cyclohydrolase: purH.
Enzyme N6-(dihydrolipoyl)lysine + NAD+ <=> Enzyme N6-(lipoyl)lysine + NADH + H+ (R07618, EC 1.8.1.4). Catalysed by dihydrolipoyl dehydrogenase: lpdA.

Other genes on the map
ppdK (ACJTDF_04945): pyruvate, orthophosphate dikinase [K01006; EC 2.7.9.1]
